Path2Models BMID000000141684: genome-scale metabolic model of Agrobacterium vitis (strain S4 / ATCC BAA-846)
Generated automatically from KEGG and MetaCyc with the SuBliMinaL Toolbox for the Path2Models project (PMID 24180668). The file also holds 2248 placeholder transport steps without genes, one for each metabolite, which are not listed.

The model has 2290 reactions, 4429 metabolites and 2046 genes. Metabolites by compartment: intracellular 2198, extracellular 2198, biomass 33.
The model assigns no subsystems; reactions are grouped by the KEGG pathway of their KEGG reaction, so a group may be only a fragment of its pathway. Arrows are two-way because the pipeline did not curate directions.

Subsystems (reactions, genes):
- Reactions with no subsystem: 849, 753
- Purine metabolism: 105, 159
- Pyrimidine metabolism: 66, 88
- Arginine and proline metabolism: 65, 147
- Porphyrin and chlorophyll metabolism: 49, 62
- Pyruvate metabolism: 48, 95
- Glycolysis / Gluconeogenesis: 43, 84
- Fatty acid biosynthesis: 43, 32
- Glycine, serine and threonine metabolism: 42, 86
- Glyoxylate and dicarboxylate metabolism: 39, 82
- Cysteine and methionine metabolism: 39, 44
- Glycerophospholipid metabolism: 38, 46
- Amino sugar and nucleotide sugar metabolism: 37, 51
- Methane metabolism: 36, 66
- Phenylalanine, tyrosine and tryptophan biosynthesis: 35, 52
- Carbon fixation pathways in prokaryotes: 34, 75
- Pentose phosphate pathway: 33, 53
- Starch and sucrose metabolism: 33, 50
- Valine, leucine and isoleucine degradation: 30, 40
- Fatty acid degradation: 30, 43
- Alanine, aspartate and glutamate metabolism: 30, 69
- Butanoate metabolism: 29, 45
- Tyrosine metabolism: 29, 38
- Nicotinate and nicotinamide metabolism: 29, 43
- Folate biosynthesis: 29, 28
- Phenylalanine metabolism: 28, 57
- One carbon pool by folate: 27, 29
- Aminoacyl-tRNA biosynthesis: 27, 60
- Citrate cycle (TCA cycle): 26, 34
- Galactose metabolism: 25, 26
- Propanoate metabolism: 25, 35
- Pantothenate and CoA biosynthesis: 24, 36
- Valine, leucine and isoleucine biosynthesis: 24, 34
- Benzoate degradation: 22, 45
- Histidine metabolism: 22, 50
- Carbon fixation in photosynthetic organisms: 20, 34
- Fatty acid elongation: 20, 15
- Ubiquinone and other terpenoid-quinone biosynthesis: 20, 20
- Glutathione metabolism: 19, 43
- Vitamin B6 metabolism: 19, 13
- Fructose and mannose metabolism: 18, 20
- Tryptophan metabolism: 18, 31
- Nitrogen metabolism: 18, 38
- Inositol phosphate metabolism: 17, 21
- Lysine biosynthesis: 17, 35
- Pentose and glucuronate interconversions: 16, 34
- Terpenoid backbone biosynthesis: 16, 29
- Chlorocyclohexane and chlorobenzene degradation: 16, 11
- Lysine degradation: 15, 25
- Aminobenzoate degradation: 15, 17
- Peptidoglycan biosynthesis: 15, 21
- Sulfur metabolism: 14, 22
- beta-Alanine metabolism: 14, 20
- Thiamine metabolism: 13, 13
- Riboflavin metabolism: 13, 16
- Biotin metabolism: 13, 19
- Lipopolysaccharide biosynthesis: 12, 16
- Biosynthesis of unsaturated fatty acids: 11, 23
- Selenocompound metabolism: 11, 16
- Glycerolipid metabolism: 11, 23
- alpha-Linolenic acid metabolism: 11, 9
- Cyanoamino acid metabolism: 10, 21
- C5-Branched dibasic acid metabolism: 10, 15
- Phosphonate and phosphinate metabolism: 10, 16
- Streptomycin biosynthesis: 9, 30
- Dioxin degradation: 9, 16
- Styrene degradation: 8, 13
- Chloroalkane and chloroalkene degradation: 8, 18
- Ascorbate and aldarate metabolism: 7, 16
- D-Glutamine and D-glutamate metabolism: 7, 25
- Polycyclic aromatic hydrocarbon degradation: 7, 8
- Toluene degradation: 7, 10
- Steroid degradation: 7, 2
- Naphthalene degradation: 6, 7
- Limonene and pinene degradation: 6, 10
- Xylene degradation: 6, 14
- Taurine and hypotaurine metabolism: 5, 13
- Phenylpropanoid biosynthesis: 5, 5
- Synthesis and degradation of ketone bodies: 4, 10
- Atrazine degradation: 4, 11
- Isoquinoline alkaloid biosynthesis: 4, 11
- Caprolactam degradation: 4, 5
- Bisphenol degradation: 4, 1
- Fluorobenzoate degradation: 4, 2
- Polyketide sugar unit biosynthesis: 4, 19
- Nitrotoluene degradation: 4, 2
- Lipoic acid metabolism: 4, 2
- Glucosinolate biosynthesis: 3, 3
- Geraniol degradation: 3, 2
- Tropane, piperidine and pyridine alkaloid biosynthesis: 3, 15
- D-Arginine and D-ornithine metabolism: 3, 1
- D-Alanine metabolism: 3, 9
- Arachidonic acid metabolism: 3, 9
- Sphingolipid metabolism: 3, 4
- Carotenoid biosynthesis: 3, 2
- Retinol metabolism: 3, 8
- Flavonoid biosynthesis: 3, 0
- Novobiocin biosynthesis: 2, 8
- Butirosin and neomycin biosynthesis: 2, 4
- Ethylbenzene degradation: 2, 3
- Ether lipid metabolism: 2, 2
- Zeatin biosynthesis: 2, 2
- Glycosphingolipid biosynthesis - ganglio series: 2, 1
- Glycosaminoglycan degradation: 2, 1
- Betalain biosynthesis: 2, 1
- Benzoxazinoid biosynthesis: 1, 3
- Biosynthesis of vancomycin group antibiotics: 1, 6
- Tetracycline biosynthesis: 1, 8
- Aflatoxin biosynthesis: 1, 8
- N-Glycan biosynthesis: 1, 1
- Penicillin and cephalosporin biosynthesis: 1, 1
- Stilbenoid, diarylheptanoid and gingerol biosynthesis: 1, 1
- Biosynthesis of ansamycins: 1, 1
- Linoleic acid metabolism: 1, 1

Biomass reaction BIOMASS_REACTION: glycine + L-tyrosine zwitterion + L-aspartate(1-) + L-lysinium(1+) + L-threonine zwitterion + L-isoleucine zwitterion + L-leucine zwitterion + L-valine zwitterion + L-argininium(1+) + L-asparagine zwitterion + glutamate(1-) + L-glutamine zwitterion + L-proline + L-histidine zwitterion + L-alanine zwitterion + L-serine + L-cysteine zwitterion + L-methionine zwitterion + L-phenylalanine + L-tryptophan zwitterion + AMP + GMP(3-) + CMP + UMP(2-) + dAMP + dGMP(2-) + dCMP(2-) + dTMP + glycogen + ATP => ADP + phosphate + biomass